One subsystem of AA6 (Toepfer-Lab/C7-maize-syncom), a genome-scale metabolic model of an organism or community that the file does not name: 11 reactions and 19 genes.
The model file names no subsystems; reactions are grouped by the subsystem or pathway that their identifiers have in BiGG, VMH, KEGG or MetaCyc, so a group may be only a fragment of its pathway.

1. L-arginine transport via ABC system, EC 3.6.3.21
   L-Arginine [extracellular space] + ATP [cytosol] + H2O [cytosol] → ADP [cytosol] + L-Arginine [cytosol] + H+ [cytosol] + Phosphate [cytosol]
   Genes: WP_079215004.1 or WP_079215005.1 or WP_079216229.1 or WP_079217485.1 or (WP_079214310.1 and WP_079215780.1)
   Rhea 29879, 29880; MetaNetX MNXR95952

2. L-asparagine transport via ABC system
   L-Asparagine [extracellular space] + ATP [cytosol] + H2O [cytosol] → ADP [cytosol] + L-Asparagine [cytosol] + H+ [cytosol] + Phosphate [cytosol]
   Genes: WP_079215004.1 or WP_079215005.1 or WP_079217485.1
   MetaNetX MNXR96065

3. Glycine transport via ABC system
   ATP [cytosol] + Glycine [extracellular space] + H2O [cytosol] → ADP [cytosol] + Glycine [cytosol] + H+ [cytosol] + Phosphate [cytosol]
   Genes: WP_079215004.1 or WP_079215005.1 or WP_079217485.1
   MetaNetX MNXR100367

4. L-lysine transport via ABC system, EC 3.6.3.21
   ATP [cytosol] + H2O [cytosol] + L-Lysine [extracellular space] → ADP [cytosol] + H+ [cytosol] + L-Lysine [cytosol] + Phosphate [cytosol]
   Genes: WP_079215004.1 or WP_079215005.1 or WP_079217485.1 or WP_079217996.1
   Rhea 29887, 29888; MetaNetX MNXR101265

5. NAabc
   ATP [cytosol] + H2O [cytosol] + Sodium [extracellular space] → ADP [cytosol] + H+ [cytosol] + Sodium [cytosol] + Phosphate [cytosol]
   Genes: WP_079218092.1

6. NO3abc
   ATP [cytosol] + H2O [cytosol] + Nitrate [extracellular space] → ADP [cytosol] + H+ [cytosol] + Nitrate [cytosol] + Phosphate [cytosol]
   Genes: WP_079218436.1 or WP_079218498.1 or WP_079219374.1 or (WP_079214547.1 and WP_079218962.1 and WP_079218964.1)

7. PHEabc
   ATP [cytosol] + H2O [cytosol] + L-Phenylalanine [extracellular space] → ADP [cytosol] + H+ [cytosol] + L-Phenylalanine [cytosol] + Phosphate [cytosol]
   Genes: WP_079215004.1 or WP_079215005.1 or WP_079217485.1

8. L-serine transport via ABC system
   ATP [cytosol] + H2O [cytosol] + L-Serine [extracellular space] → ADP [cytosol] + H+ [cytosol] + Phosphate [cytosol] + L-Serine [cytosol]
   Genes: WP_079215004.1 or WP_079215005.1 or WP_079217485.1
   MetaNetX MNXR104351

9. L-threonine transport via ABC system
   ATP [cytosol] + H2O [cytosol] + L-Threonine [extracellular space] → ADP [cytosol] + H+ [cytosol] + Phosphate [cytosol] + L-Threonine [cytosol]
   Genes: WP_079215004.1 or WP_079215005.1 or WP_079217485.1 or (WP_079214516.1 and WP_079214517.1 and WP_079214518.1 and WP_079216177.1 and WP_079216868.1)
   MetaNetX MNXR104849

10. TRPabc
   ATP [cytosol] + H2O [cytosol] + L-Tryptophan [extracellular space] → ADP [cytosol] + H+ [cytosol] + Phosphate [cytosol] + L-Tryptophan [cytosol]
   Genes: WP_079215004.1 or WP_079215005.1 or WP_079217485.1

11. TYRabc
   ATP [cytosol] + H2O [cytosol] + L-Tyrosine [extracellular space] → ADP [cytosol] + H+ [cytosol] + Phosphate [cytosol] + L-Tyrosine [cytosol]
   Genes: WP_079215004.1 or WP_079215005.1 or WP_079217485.1

Subsystem: ATP-driven transport